Metabolic pathways - Prevotella intermedia (part 3 of 4)
KEGG pathway pit01100
Organism: Prevotella intermedia (Prokaryotes > Bacteria > Bacteroidota > Prevotella)
The steps and any description are KEGG's general ones. This genome's genes are matched to them by orthology.

[Adenine ribonucleotide biosynthesis, IMP => ADP,ATP (module M00049, partly present)]
1) IMP <=> N6-(1,2-Dicarboxyethyl)-AMP. GTP + IMP + L-Aspartate <=> GDP + Orthophosphate + N6-(1,2-Dicarboxyethyl)-AMP (R01135, EC 6.3.4.4). Catalysed by adenylosuccinate synthase: purA (PIN17_A1619).
2) N6-(1,2-Dicarboxyethyl)-AMP <=> AMP. N6-(1,2-Dicarboxyethyl)-AMP <=> Fumarate + AMP (R01083, EC 4.3.2.2). Catalysed by adenylosuccinate lyase: purB.
3) AMP <=> ADP. ATP + AMP <=> 2 ADP (R00127, EC 2.7.4.3). Catalysed by adenylate kinase: PIN17_A1053.
4) ADP <=> ATP. Reaction R00331. No gene is listed for this step.

[Pyrimidine ribonucleotide biosynthesis, UMP => UDP/UTP,CDP/CTP (module M00052, partly present)]
1) UMP <=> UDP. ATP + UMP <=> ADP + UDP (R00158, EC 2.7.4.22). Catalysed by uridylate kinase: pyrH (PIN17_A1946).
2) UDP <=> UTP. Reaction R00156. No gene is listed for this step.
3) UTP <=> CTP. ATP + UTP + Ammonia <=> ADP + Orthophosphate + CTP (R00571, EC 6.3.4.2). Catalysed by CTP synthase: pyrG (PIN17_A1791). Alternatively: ATP + UTP + L-Glutamine + H2O <=> ADP + Orthophosphate + CTP + L-Glutamate (R00573, EC 6.3.4.2). Catalysed by CTP synthase: pyrG.
4) CTP <=> CDP. Reaction R00570. No gene is listed for this step.

[Fatty acid biosynthesis, initiation (module M00082, partly present)]
1) Acetyl-CoA <=> Malonyl-CoA. Reaction R00742. No gene is listed for this step.
2) Malonyl-CoA <=> Malonyl-[acyl-carrier protein]. Malonyl-CoA + Acyl-carrier protein <=> CoA + Malonyl-[acyl-carrier protein] (R01626, EC 2.3.1.39). Catalysed by [acyl-carrier-protein] S-malonyltransferase: fabD (PIN17_A1272).
3) From the substrate of step 1: Acetyl-CoA <=> Acetyl-[acyl-carrier protein]. Reaction R01624. No gene is listed for this step.
4) Acetyl-[acyl-carrier protein] + Malonyl-[acyl-carrier protein] <=> Acetoacetyl-[acp]. Reaction R04355 (fabF), as in step 1 of module M00083.
- Alternative to steps 3-4: Acetyl-CoA + Malonyl-[acyl-carrier protein] <=> Acetoacetyl-[acp]. Acetyl-CoA + Malonyl-[acyl-carrier protein] <=> Acetoacetyl-[acp] + CoA + CO2 (R10707, EC 2.3.1.180). Catalysed by 3-oxoacyl-[acyl-carrier-protein] synthase III: fabH (PIN17_A0079).

[Cysteine biosynthesis, methionine => cysteine (module M00609, partly present)]
1) L-Methionine <=> S-Adenosyl-L-methionine. Orthophosphate + Diphosphate + S-Adenosyl-L-methionine <=> ATP + L-Methionine + H2O (R00177, EC 2.5.1.6). Catalysed by S-adenosylmethionine synthetase: metK (PIN17_A0652).
2) S-Adenosyl-L-methionine <=> S-Adenosyl-L-homocysteine. Reaction R10404. No gene is listed for this step.
3) S-Adenosyl-L-homocysteine <=> S-Ribosyl-L-homocysteine. S-Adenosyl-L-homocysteine + H2O <=> S-Ribosyl-L-homocysteine + Adenine (R00194, EC 3.2.2.9). Catalysed by adenosylhomocysteine nucleosidase: mtnN (PIN17_A1912).
4) S-Ribosyl-L-homocysteine <=> L-Homocysteine. S-Ribosyl-L-homocysteine <=> (S)-4,5-Dihydroxypentane-2,3-dione + L-Homocysteine (R01291, EC 4.4.1.21). Catalysed by S-ribosylhomocysteine lyase: luxS (PIN17_A1913).
5) L-Homocysteine <=> L-Cystathionine. Reaction R10305. No gene is listed for this step.
6) L-Cystathionine <=> L-Cysteine. Reaction R01001. No gene is listed for this step.

[Guanine ribonucleotide degradation, GMP => Urate (module M00959, partly present)]
1) GMP <=> Guanosine. GMP + H2O <=> Guanosine + Orthophosphate (R01227, EC 3.1.3.5). Catalysed by 5'-nucleotidase: PIN17_A1035; 5'/3'-nucleotidase: surE.
2) Guanosine <=> Guanine. Guanosine + Orthophosphate <=> Guanine + alpha-D-Ribose 1-phosphate (R02147, EC 2.4.2.1). Catalysed by purine-nucleoside phosphorylase: punA; purine-nucleoside/S-methyl-5'-thioadenosine phosphorylase / adenosine deaminase: PIN17_A1051.
3) Guanine <=> Xanthine. Guanine + H2O <=> Xanthine + Ammonia (R01676, EC 3.5.4.3). Catalysed by guanine deaminase: guaD (PIN17_A1488).
4) Xanthine <=> Urate. Reaction R02103 or R02107. No gene is listed for this step.

[Thiamine salvage pathway, HMP/HET => TMP (module M00899, partly present)]
1) 5-(2-Hydroxyethyl)-4-methylthiazole <=> 4-Methyl-5-(2-phosphooxyethyl)thiazole. Reaction R04448. No gene is listed for this step.
2) New starting compound: 4-Amino-5-hydroxymethyl-2-methylpyrimidine <=> 4-Amino-2-methyl-5-(phosphooxymethyl)pyrimidine. ATP + 4-Amino-5-hydroxymethyl-2-methylpyrimidine <=> ADP + 4-Amino-2-methyl-5-(phosphooxymethyl)pyrimidine (R03471, EC 2.7.1.49). Catalysed by hydroxymethylpyrimidine/phosphomethylpyrimidine kinase: thiD, PIN17_A0736.
3) 4-Amino-2-methyl-5-(phosphooxymethyl)pyrimidine <=> 4-Amino-5-hydroxymethyl-2-methylpyrimidine diphosphate. Reaction R04509 (thiD, PIN17_A0736), as in step 4 of module M00896.
4) 4-Amino-5-hydroxymethyl-2-methylpyrimidine diphosphate + 4-Methyl-5-(2-phosphooxyethyl)thiazole <=> Thiamin monophosphate. 4-Amino-5-hydroxymethyl-2-methylpyrimidine diphosphate + 4-Methyl-5-(2-phosphooxyethyl)thiazole <=> Diphosphate + Thiamin monophosphate (R03223, EC 2.5.1.3). Catalysed by thiamine-phosphate pyrophosphorylase: PIN17_A0607, thiE, PIN17_A1631.

[Polyamine biosynthesis, arginine => agmatine => putrescine => spermidine (module M00133, partly present)]
1) L-Arginine <=> Agmatine. L-Arginine <=> Agmatine + CO2 (R00566, EC 4.1.1.19). Catalysed by arginine decarboxylase: speA (PIN17_A0445).
2) Agmatine <=> Putrescine. Agmatine + H2O <=> Putrescine + Urea (R01157, EC 3.5.3.11). Catalysed by agmatinase: PIN17_A1969.
3) New starting compound: S-Adenosyl-L-methionine <=> S-Adenosylmethioninamine. Reaction R00178. No gene is listed for this step.
4) S-Adenosylmethioninamine + Putrescine <=> Spermidine. Reaction R01920. No gene is listed for this step.

[Galactose degradation, Leloir pathway, galactose => alpha-D-glucose-1P (module M00632, partly present)]
1) D-Galactose <=> alpha-D-Galactose (R10619, EC 5.1.3.3). Catalysed by aldose 1-epimerase: PIN17_A1821.
2) alpha-D-Galactose <=> alpha-D-Galactose 1-phosphate. Reaction R01092. No gene is listed for this step.
3) alpha-D-Galactose 1-phosphate + UDP-glucose <=> UDP-alpha-D-galactose + D-Glucose 1-phosphate. Reaction R00955. No gene is listed for this step.
4) UDP-alpha-D-galactose <=> UDP-glucose. UDP-glucose <=> UDP-alpha-D-galactose (R00291, EC 5.1.3.2). Catalysed by UDP-glucose 4-epimerase: galE (PIN17_A1184).

[Lipoic acid biosynthesis, plants and bacteria, octanoyl-ACP => dihydrolipoyl-E2/H (module M00881, partly present)]
1) Octanoyl-[acp] <=> [Lipoyl-carrier protein E2]-N6-octanoyl-L-lysine. Reaction R12427. No gene is listed for this step.
2) [Lipoyl-carrier protein E2]-N6-octanoyl-L-lysine <=> Enzyme N6-(dihydrolipoyl)lysine. [Lipoyl-carrier protein E2]-N6-octanoyl-L-lysine + [Fe-S] cluster scaffold protein carrying a [4Fe-4S]2+ cluster + 2 S-Adenosyl-L-methionine + 2 Reduced [2Fe-2S] ferredoxin + 8 H+ <=> Enzyme N6-(dihydrolipoyl)lysine + [Fe-S] cluster scaffold protein + 2 Hydrogen sulfide + 4 Fe2+ + 2 L-Methionine + 2 5'-Deoxyadenosine + 2 Oxidized [2Fe-2S] ferredoxin (R12423, EC 2.8.1.8). Catalysed by lipoyl synthase: lipA (PIN17_0297).
3) From the substrate of step 1: Octanoyl-[acp] <=> [Glycine cleavage system H]-N6-octanoyl-L-lysine. Reaction R12428. No gene is listed for this step.
4) [Glycine cleavage system H]-N6-octanoyl-L-lysine <=> Dihydrolipoylprotein. [Glycine cleavage system H]-N6-octanoyl-L-lysine + [Fe-S] cluster scaffold protein carrying a [4Fe-4S]2+ cluster + 2 S-Adenosyl-L-methionine + 2 Reduced [2Fe-2S] ferredoxin + 8 H+ <=> Dihydrolipoylprotein + [Fe-S] cluster scaffold protein + 2 Hydrogen sulfide + 4 Fe2+ + 2 L-Methionine + 2 5'-Deoxyadenosine + 2 Oxidized [2Fe-2S] ferredoxin (R12424, EC 2.8.1.8). Catalysed by lipoyl synthase: lipA.

[UDP-MurNAc biosynthesis, anhMurNAc => UDP-MurNAc (module M00996, partly present)]
1) 1,6-Anhydro-N-acetyl-beta-muramate <=> N-Acetylmuramic acid 6-phosphate. Reaction R12755. No gene is listed for this step.
2) N-Acetylmuramic acid 6-phosphate <=> N-Acetylmuramate. Reaction R11785. No gene is listed for this step.
3) N-Acetylmuramate <=> N-Acetylmuramic acid alpha-1-phosphate. N-Acetylmuramate + ATP <=> N-Acetylmuramic acid alpha-1-phosphate + ADP (R11024, EC 2.7.1.221). Catalysed by N-acetylmuramate 1-kinase: PIN17_A1299.
4) N-Acetylmuramic acid alpha-1-phosphate <=> UDP-N-acetylmuramate. N-Acetylmuramic acid alpha-1-phosphate + UTP <=> UDP-N-acetylmuramate + Diphosphate (R11025, EC 2.7.7.99). Catalysed by N-acetyl-alpha-D-muramate 1-phosphate uridylyltransferase: PIN17_A1298.

[Further reactions]
- 3-Oxopropanoate <=> 3-Hydroxypropanoate. 3-Hydroxypropanoate + NADP+ <=> 3-Oxopropanoate + NADPH + H+ (R09289, EC 1.1.1.-). Catalysed by 3-hydroxy acid dehydrogenase / malonic semialdehyde reductase: PIN17_0329.
- 2-Oxoglutarate <=> L-Glutamate. L-Glutamate + NADP+ + H2O <=> 2-Oxoglutarate + Ammonia + NADPH + H+ (R00248, EC 1.4.1.13, 1.4.1.4). Catalysed by glutamate dehydrogenase (NADP+): gdh (PIN17_A1094); glutamate synthase (NADPH) small chain: gltA (PIN17_A1472).
- L-Glutamate <=> L-threo-3-Methylaspartate. L-threo-3-Methylaspartate <=> L-Glutamate (R00262, EC 5.4.99.1). Catalysed by methylaspartate mutase sigma subunit: mamA (PIN17_0464); methylaspartate mutase epsilon subunit: PIN17_0466.
- L-threo-3-Methylaspartate <=> Mesaconate. L-threo-3-Methylaspartate <=> Mesaconate + Ammonia (R03696, EC 4.3.1.2). Catalysed by methylaspartate ammonia-lyase: PIN17_0467.
- 5'-Methylthioadenosine <=> 5-Methylthio-D-ribose. 5'-Methylthioadenosine + H2O <=> Adenine + 5-Methylthio-D-ribose (R01401, EC 3.2.2.9). Catalysed by adenosylhomocysteine nucleosidase: mtnN.
- 5'-Methylthioadenosine <=> S-Methyl-5-thio-D-ribose 1-phosphate. 5'-Methylthioadenosine + Orthophosphate <=> Adenine + S-Methyl-5-thio-D-ribose 1-phosphate (R01402, EC 2.4.2.28). Catalysed by purine-nucleoside/S-methyl-5'-thioadenosine phosphorylase / adenosine deaminase: PIN17_A1051.
- (S)-3-Methyl-2-oxopentanoic acid <=> L-Isoleucine. L-Isoleucine + 2-Oxoglutarate <=> (S)-3-Methyl-2-oxopentanoic acid + L-Glutamate (R02199, EC 2.6.1.42). Catalysed by branched-chain amino acid aminotransferase: ilvE.
- CTP + D-Ribitol 5-phosphate <=> CDP-ribitol. CTP + D-Ribitol 5-phosphate <=> Diphosphate + CDP-ribitol (R02921, EC 2.7.7.40). Catalysed by D-ribitol-5-phosphate cytidylyltransferase: PIN17_A0151.
- Hydrogenobyrinate a,c diamide <=> Cob(II)yrinate a,c diamide. Hydrogenobyrinate a,c diamide + Cobalt ion + ATP + H2O <=> Cob(II)yrinate a,c diamide + Orthophosphate + ADP + H+ (R05227, EC 6.6.1.2). Catalysed by cobaltochelatase CobN: PIN17_0010.
- Hydroxypyruvate <=> D-Glycerate. D-Glycerate + NAD+ <=> Hydroxypyruvate + NADH + H+ (R01388, EC 1.1.1.29). Catalysed by glycerate dehydrogenase: pdxB (PIN17_A1380).
- D-Glycerate <=> 2-Phospho-D-glycerate. D-Glycerate + ATP <=> 2-Phospho-D-glycerate + ADP (R08572, EC 2.7.1.165). Catalysed by glycerate 2-kinase: PIN17_A1593.
- alpha-D-Glucose 6-phosphate <=> beta-D-Glucose 6-phosphate (R02739, EC 5.3.1.9). Catalysed by glucose-6-phosphate isomerase: pgi.
- L-Glutamate <=> L-Glutamyl-tRNA(Glu). tRNA(Glu) + L-Glutamate + ATP <=> L-Glutamyl-tRNA(Glu) + Diphosphate + AMP (R05578, EC 6.1.1.17). Catalysed by glutamyl-tRNA synthetase: gltX (PIN17_A0932).
- Hydroxymethylbilane <=> Uroporphyrinogen III. Hydroxymethylbilane <=> Uroporphyrinogen III + H2O (R03165, EC 4.2.1.75). Catalysed by uroporphyrinogen-III synthase: hemD (PIN17_A0650).
- 2-Phosphoglycolate <=> Glycolate. 2-Phosphoglycolate + H2O <=> Glycolate + Orthophosphate (R01334, EC 3.1.3.18). Catalysed by phosphoglycolate phosphatase: PIN17_A1383.
- Uridine <=> alpha-D-Ribose 1-phosphate. Uridine + Orthophosphate <=> Uracil + alpha-D-Ribose 1-phosphate (R01876, EC 2.4.2.3). Catalysed by uridine phosphorylase: PIN17_A1470.
- 2-Methoxy-6-all-trans-polyprenyl-1,4-benzoquinol <=> 5-Methoxy-2-methyl-3-(all-trans-polyprenyl)benzene-1,4-diol. S-Adenosyl-L-methionine + 2-Methoxy-6-all-trans-polyprenyl-1,4-benzoquinol <=> S-Adenosyl-L-homocysteine + 5-Methoxy-2-methyl-3-(all-trans-polyprenyl)benzene-1,4-diol (R09737, EC 2.1.1.201). Catalysed by demethylmenaquinone methyltransferase / 2-methoxy-6-polyprenyl-1,4-benzoquinol methylase: PIN17_A1649.
- UDP-glucose <=> UDP-glucuronate. UDP-glucose + H2O + 2 NAD+ <=> UDP-glucuronate + 2 NADH + 2 H+ (R00286, EC 1.1.1.22). Catalysed by UDPglucose 6-dehydrogenase: PIN17_A1258.
- L-Cystathionine <=> L-Homocysteine. L-Cystathionine + H2O <=> L-Homocysteine + Ammonia + Pyruvate (R01286, EC 4.4.1.13). Catalysed by cysteine-S-conjugate beta-lyase: PIN17_A0842.
- Cob(II)yrinate a,c diamide <=> Adenosyl cobyrinate a,c diamide. 2 ATP + 2 Cob(II)yrinate a,c diamide + [Reduced NADPH---hemoprotein reductase] <=> 2 Triphosphate + 2 Adenosyl cobyrinate a,c diamide + [Oxidized NADPH---hemoprotein reductase] (R12184, EC 2.5.1.17). Catalysed by cob(I)alamin adenosyltransferase: PIN17_A0854.
- L-Leucine <=> 4-Methyl-2-oxopentanoate. L-Leucine + 2-Oxoglutarate <=> 4-Methyl-2-oxopentanoate + L-Glutamate (R01090, EC 2.6.1.42). Catalysed by branched-chain amino acid aminotransferase: ilvE.
- Oxaloacetate <=> Phosphoenolpyruvate. ATP + Oxaloacetate <=> ADP + Phosphoenolpyruvate + CO2 (R00341, EC 4.1.1.49). Catalysed by phosphoenolpyruvate carboxykinase (ATP): pckA (PIN17_A0308).
- Anthraniloyl-CoA <=> 2-Methylquinolin-4-ol. Anthraniloyl-CoA + 2 Malonyl-CoA <=> 2-Methylquinolin-4-ol + 3 CO2 + 3 CoA (R12049, EC 2.3.1.-). Catalysed by acyl carrier protein: acpP (PIN17_A0548).
- 2-Oxo-3-hydroxy-4-phosphobutanoate <=> O-Phospho-4-hydroxy-L-threonine. O-Phospho-4-hydroxy-L-threonine + 2-Oxoglutarate <=> 2-Oxo-3-hydroxy-4-phosphobutanoate + L-Glutamate (R05085, EC 2.6.1.52). Catalysed by phosphoserine aminotransferase: PIN17_A1252.
- O-Phospho-4-hydroxy-L-threonine <=> 2-Amino-3-oxo-4-phosphonooxybutyrate. O-Phospho-4-hydroxy-L-threonine + NAD+ <=> 2-Amino-3-oxo-4-phosphonooxybutyrate + NADH + H+ (R05681, EC 1.1.1.262). Catalysed by 4-hydroxythreonine-4-phosphate dehydrogenase: pdxA (PIN17_A1189).
- 2-Amino-3-oxo-4-phosphonooxybutyrate <=> 3-Amino-2-oxopropyl phosphate. 2-Amino-3-oxo-4-phosphonooxybutyrate <=> 3-Amino-2-oxopropyl phosphate + CO2 (R07406, EC 1.1.1.262). Catalysed by 4-hydroxythreonine-4-phosphate dehydrogenase: pdxA.
- Thiamin monophosphate <=> Thiamine. Thiamin monophosphate + H2O <=> Thiamine + Orthophosphate (R02135, EC 3.1.3.100). Catalysed by ribosome biogenesis GTPase / thiamine phosphate phosphatase: rsgA (PIN17_A0065).
- Thiamine <=> Thiamin diphosphate. ATP + Thiamine <=> AMP + Thiamin diphosphate (R00619, EC 2.7.6.2). Catalysed by thiamine pyrophosphokinase: PIN17_A1876.
- ADP-glucose <=> Amylose. ADP-glucose + Amylose <=> ADP + Amylose (R02421, EC 2.4.1.21). Catalysed by starch synthase: PIN17_0092.
- dUTP <=> dUMP. dUTP + H2O <=> dUMP + Diphosphate (R02100, EC 3.6.1.23). Catalysed by dUTP diphosphatase: dut (PIN17_A0751).
- dUMP <=> dTMP. dUMP + 5,10-Methylenetetrahydrofolate <=> Dihydrofolate + dTMP (R02101, EC 2.1.1.45). Catalysed by thymidylate synthase: thyA_1 (PIN17_A0044), thyA_2 (PIN17_A0895), thyA_3 (PIN17_A1507).
- Ammonia <=> L-Glutamine. ATP + L-Glutamate + Ammonia <=> ADP + Orthophosphate + L-Glutamine (R00253, EC 6.3.1.2). Catalysed by glutamine synthetase: PIN17_A0326.
- Chorismate <=> Anthranilate. Chorismate + Ammonia <=> Anthranilate + Pyruvate + H2O (R00985, EC 4.1.3.27). Catalysed by anthranilate synthase component II: PIN17_A1708.
- Chorismate <=> Anthranilate. Chorismate + L-Glutamine <=> Anthranilate + Pyruvate + L-Glutamate (R00986, EC 4.1.3.27). Catalysed by anthranilate synthase component II: PIN17_A1708.
- N-(5-Phospho-D-ribosyl)anthranilate <=> 1-(2-Carboxyphenylamino)-1-deoxy-D-ribulose 5-phosphate (R03509, EC 5.3.1.24). Catalysed by phosphoribosylanthranilate isomerase: PIN17_A1709.
- 1-(2-Carboxyphenylamino)-1-deoxy-D-ribulose 5-phosphate <=> Indoleglycerol phosphate. 1-(2-Carboxyphenylamino)-1-deoxy-D-ribulose 5-phosphate <=> Indoleglycerol phosphate + CO2 + H2O (R03508, EC 4.1.1.48). Catalysed by indole-3-glycerol phosphate synthase: trpC (PIN17_A1710).
- (2R)-3-Sulfolactate <=> 3-Sulfopyruvate. (2R)-3-Sulfolactate + NAD+ <=> 3-Sulfopyruvate + NADH + H+ (R07136, EC 1.1.1.37). Catalysed by malate dehydrogenase: PIN17_A0937.
- Palmitoyl-CoA <=> 3-Dehydrosphinganine. Palmitoyl-CoA + L-Serine <=> 3-Dehydrosphinganine + CoA + CO2 (R01281, EC 2.3.1.50). Catalysed by serine palmitoyltransferase: PIN17_A1483.
- UDP-glucose <=> Amylose. UDP-glucose + Amylose <=> UDP + Amylose (R00292, EC 2.4.1.11). Catalysed by glycogen synthase: PIN17_A1289.
- L-Serine <=> Pyruvate. L-Serine <=> Pyruvate + Ammonia (R00220, EC 4.3.1.17). Catalysed by L-serine dehydratase: PIN17_0351.
- Decaprenol phosphate + UDP-N-acetyl-D-glucosamine <=> GlcNAc-pyrophosphoryldecaprenol. UDP-N-acetyl-D-glucosamine + Decaprenol phosphate <=> UMP + GlcNAc-pyrophosphoryldecaprenol (R12075, EC 2.7.8.35). Catalysed by UDP-GlcNAc:undecaprenyl-phosphate/decaprenyl-phosphate GlcNAc-1-phosphate transferase: PIN17_A1788.
- 1-Acyl-sn-glycerol 3-phosphate <=> Phosphatidate. Phosphatidate + CoA <=> 1-Acyl-sn-glycerol 3-phosphate + Acyl-CoA (R02241, EC 2.3.1.51). Catalysed by 1-acyl-sn-glycerol-3-phosphate acyltransferase: PIN17_0130.
- Chorismate <=> Prephenate (R01715, EC 5.4.99.5). Catalysed by chorismate mutase: PIN17_A1829.
- alpha-D-Glucose 6-phosphate <=> D-Glucose 1-phosphate. D-Glucose 1-phosphate <=> alpha-D-Glucose 6-phosphate (R00959, EC 5.4.2.2). Catalysed by phosphoglucomutase: PIN17_0340.
- Choline phosphate <=> CDP-choline. CTP + Choline phosphate <=> Diphosphate + CDP-choline (R01890, EC 2.7.7.15). Catalysed by choline-phosphate cytidylyltransferase: PIN17_A0659.
- Nitrite <=> Ammonia. Ammonia + 2 H2O + 6 Ferricytochrome c <=> Nitrite + 6 Ferrocytochrome c + 6 H+ (R05712, EC 1.7.2.2). Catalysed by nitrite reductase (cytochrome c-552): nrfA (PIN17_A1458); cytochrome c nitrite reductase small subunit: nrfH (PIN17_A1457).
- UDP-N-acetyl-alpha-D-glucosamine <=> UDP-N-acetyl-D-mannosamine (R00420, EC 5.1.3.14). Catalysed by UDP-N-acetylglucosamine 2-epimerase (non-hydrolysing): PIN17_A1785, PIN17_A1844.
- Hexadecanoic acid <=> Palmitoyl-CoA. ATP + Hexadecanoic acid + CoA <=> AMP + Palmitoyl-CoA + Diphosphate (R01280, EC 6.2.1.3). Catalysed by long-chain-fatty-acid---CoA ligase: PIN17_A0626, PIN17_A1268.
- Ubiquinone + NADH + H+ => Ubiquinol + NAD+. Ubiquinone + NADH + H+ + 4 H+ <=> Ubiquinol + NAD+ + 4 H+ (R11945, EC 7.1.1.2). Catalysed by NADH-quinone oxidoreductase subunit A: PIN17_0053; NADH-quinone oxidoreductase subunit B: PIN17_0052; NADH-quinone oxidoreductase subunit H: PIN17_0050; NADH-quinone oxidoreductase subunit I: PIN17_0049; NADH-quinone oxidoreductase subunit J: PIN17_0048; NADH-quinone oxidoreductase subunit K: PIN17_0047; NADH-quinone oxidoreductase subunit M: PIN17_0045; NADH-quinone oxidoreductase subunit N: PIN17_0044; NADH-quinone oxidoreductase subunit C/D: PIN17_0051.
- D-Ribose 5-phosphate <=> 5-Phospho-alpha-D-ribose 1-diphosphate. ATP + D-Ribose 5-phosphate <=> AMP + 5-Phospho-alpha-D-ribose 1-diphosphate (R01049, EC 2.7.6.1). Catalysed by ribose-phosphate pyrophosphokinase: prs (PIN17_A1630).
- D-Ribose 5-phosphate + D-Glyceraldehyde 3-phosphate + L-Glutamine <=> Pyridoxal phosphate. D-Ribose 5-phosphate + D-Glyceraldehyde 3-phosphate + L-Glutamine <=> Pyridoxal phosphate + L-Glutamate + 3 H2O + Orthophosphate (R10089, EC 4.3.3.6). Catalysed by pyridoxal 5'-phosphate synthase pdxS subunit: PIN17_A0693; pyridoxal 5'-phosphate synthase pdxT subunit: pdxT (PIN17_A0694).
- 2-Oxoadipate <=> Glutaryl-CoA. 2-Oxoadipate + CoA + NAD+ <=> Glutaryl-CoA + CO2 + NADH + H+ (R01933, EC 1.2.1.-). Catalysed by dihydrolipoyl dehydrogenase: PIN17_A1430.
- Malonyl-[acyl-carrier protein] + Hexadecanoyl-[acp] <=> 3-Oxostearoyl-[acp]. Hexadecanoyl-[acp] + Malonyl-[acyl-carrier protein] <=> 3-Oxostearoyl-[acp] + Acyl-carrier protein + CO2 (R07762, EC 2.3.1.179). Catalysed by 3-oxoacyl-[acyl-carrier-protein] synthase II: fabF.
- 3-Oxostearoyl-[acp] <=> (3R)-3-Hydroxyoctadecanoyl-[acyl-carrier protein]. 3-Oxostearoyl-[acp] + NADPH + H+ <=> (3R)-3-Hydroxyoctadecanoyl-[acyl-carrier protein] + NADP+ (R07763, EC 1.1.1.100). Catalysed by 3-oxoacyl-[acyl-carrier protein] reductase: fabG.
- (2E)-Octadecenoyl-[acp] <=> Octadecanoyl-[acyl-carrier protein]. (2E)-Octadecenoyl-[acp] + NADH + H+ <=> Octadecanoyl-[acyl-carrier protein] + NAD+ (R07765, EC 1.3.1.9). Catalysed by enoyl-[acyl-carrier protein] reductase I: PIN17_A1071.
- CoA <=> Acyl-carrier protein. CoA + Apo-[acyl-carrier protein] <=> Adenosine 3',5'-bisphosphate + Acyl-carrier protein (R01625, EC 2.7.8.-). Catalysed by 4'-phosphopantetheinyl transferase: PIN17_A1598.
- Propanoyl-CoA <=> Propanoyl phosphate. Propanoyl-CoA + Orthophosphate <=> Propanoyl phosphate + CoA (R00921, EC 2.3.1.8). Catalysed by phosphate acetyltransferase: pta.
- Fumarate <=> L-Aspartate. L-Aspartate <=> Fumarate + Ammonia (R00490, EC 4.3.1.1). Catalysed by aspartate ammonia-lyase: PIN17_A0199.
- L-Glutamate <=> L-Glutamine. L-Glutamine + H2O <=> L-Glutamate + Ammonia (R00256, EC 6.3.5.5). Catalysed by carbamoyl-phosphate synthase large subunit: carB; carbamoyl-phosphate synthase small subunit: carA.
- L-Glutamate <=> D-Glutamate (R00260, EC 5.1.1.3). Catalysed by glutamate racemase: murI (PIN17_A0678).
- 2-Oxoglutarate <=> L-Glutamate. 2 L-Glutamate + NADP+ <=> L-Glutamine + 2-Oxoglutarate + NADPH + H+ (R00114, EC 1.4.1.13). Catalysed by glutamate synthase (NADPH) small chain: gltA.
- Glycine <=> L-2-Amino-3-oxobutanoic acid. Acetyl-CoA + Glycine <=> CoA + L-2-Amino-3-oxobutanoic acid (R00371, EC 2.3.1.29). Catalysed by glycine C-acetyltransferase: kbl (PIN17_A0742).
- Ammonia <=> Hydroxylamine. Ammonia + NAD+ + H2O <=> Hydroxylamine + NADH + H+ (R00143, EC 1.7.99.1). Catalysed by hydroxylamine reductase: hcp (PIN17_A1463).
- alpha-D-Ribose 1,2-cyclic phosphate 5-phosphate <=> D-Ribose 1,5-bisphosphate. alpha-D-Ribose 1,2-cyclic phosphate 5-phosphate + H2O <=> D-Ribose 1,5-bisphosphate (R10205, EC 3.1.4.55). Catalysed by phosphoribosyl 1,2-cyclic phosphate phosphodiesterase: PIN17_0324.
- Pyruvate <=> Acetyl-CoA. Acetyl-CoA + Formate <=> CoA + Pyruvate (R00212, EC 2.3.1.54). Catalysed by formate C-acetyltransferase: pflB (PIN17_0386).
- Pyruvate <=> L-Cysteine. L-Cysteine + H2O <=> Hydrogen sulfide + Pyruvate + Ammonia (R00782, EC 4.4.1.13). Catalysed by cysteine-S-conjugate beta-lyase: PIN17_A0842.
- L-Cystine <=> Thiocysteine. L-Cystine + H2O <=> Pyruvate + Ammonia + Thiocysteine (R02408, EC 4.4.1.13). Catalysed by cysteine-S-conjugate beta-lyase: PIN17_A0842.
- D-Alanine <=> D-Alanyl-D-alanine. ATP + 2 D-Alanine <=> ADP + Orthophosphate + D-Alanyl-D-alanine (R01150, EC 6.3.2.4). Catalysed by D-alanine-D-alanine ligase: PIN17_A0435.
- Phosphoenolpyruvate <=> Pyruvate. Nucleoside triphosphate + Pyruvate <=> NDP + Phosphoenolpyruvate (R02320, EC 2.7.1.40). Catalysed by pyruvate kinase: pyk.
- Oxaloacetate <=> L-Aspartate. L-Aspartate + H2O + Oxygen <=> Oxaloacetate + Ammonia + Hydrogen peroxide (R00357, EC 1.4.3.16). Catalysed by L-aspartate oxidase: nadB.
- Glyoxylate <=> Glycolate. Glycolate + NAD+ <=> Glyoxylate + NADH + H+ (R00717, EC 1.1.1.29). Catalysed by glycerate dehydrogenase: pdxB.
- 2-Oxoglutarate <=> Succinyl-CoA. 2-Oxoglutarate + CoA + NAD+ <=> Succinyl-CoA + CO2 + NADH + H+ (R08549, EC 1.2.1.105). Catalysed by dihydrolipoyl dehydrogenase: PIN17_A1430.
- Itaconate <=> Itaconyl-CoA. ATP + Itaconate + CoA <=> ADP + Orthophosphate + Itaconyl-CoA (R02404, EC 6.2.1.5). Catalysed by succinyl-CoA synthetase alpha subunit: sucD; succinyl-CoA synthetase beta subunit: PIN17_A0726.
- D-Fructose 6-phosphate <=> D-Fructose 1,6-bisphosphate. Diphosphate + D-Fructose 6-phosphate <=> Orthophosphate + D-Fructose 1,6-bisphosphate (R00764, EC 2.7.1.90). Catalysed by diphosphate-dependent phosphofructokinase: PIN17_A1389.
- GTP <=> Guanosine 3'-diphosphate 5'-triphosphate. ATP + GTP <=> AMP + Guanosine 3'-diphosphate 5'-triphosphate (R00429, EC 2.7.6.5). Catalysed by GTP diphosphokinase / guanosine-3',5'-bis(diphosphate) 3'-diphosphatase: PIN17_0160, PIN17_A0115.
- Guanosine 3',5'-bis(diphosphate) <=> GDP. Guanosine 3',5'-bis(diphosphate) + H2O <=> GDP + Diphosphate (R00336, EC 3.1.7.2). Catalysed by GTP diphosphokinase / guanosine-3',5'-bis(diphosphate) 3'-diphosphatase: PIN17_0160, PIN17_A0115.
- GDP <=> GTP. GTP + Pyruvate <=> GDP + Phosphoenolpyruvate (R00430, EC 2.7.1.40). Catalysed by pyruvate kinase: pyk.
- Guanine <=> GMP. GMP + Diphosphate <=> Guanine + 5-Phospho-alpha-D-ribose 1-diphosphate (R01229, EC 2.4.2.22). Catalysed by xanthine phosphoribosyltransferase: xpt (PIN17_A1898).
- Xanthine <=> Xanthosine 5'-phosphate. Xanthosine 5'-phosphate + Diphosphate <=> Xanthine + 5-Phospho-alpha-D-ribose 1-diphosphate (R02142, EC 2.4.2.22). Catalysed by xanthine phosphoribosyltransferase: xpt.
- Xanthosine 5'-phosphate <=> Xanthosine. Xanthosine 5'-phosphate + H2O <=> Xanthosine + Orthophosphate (R02719, EC 3.1.3.5). Catalysed by 5'-nucleotidase: PIN17_A1035; 5'/3'-nucleotidase: surE.
- Xanthosine <=> Xanthine. Xanthosine + Orthophosphate <=> Xanthine + alpha-D-Ribose 1-phosphate (R02297, EC 2.4.2.1). Catalysed by purine-nucleoside phosphorylase: punA.
- dGTP <=> dGMP. dGTP + H2O <=> dGMP + Diphosphate (R01855, EC 3.6.1.-). Catalysed by XTP/dITP diphosphohydrolase: rdgB (PIN17_A0553).
- dGTP <=> Deoxyguanosine. dGTP + H2O <=> Deoxyguanosine + Triphosphate (R01856, EC 3.1.5.1). Catalysed by dGTPase: PIN17_A0750.
- Deoxyguanosine <=> dGMP. dGMP + H2O <=> Deoxyguanosine + Orthophosphate (R01968, EC 3.1.3.5). Catalysed by 5'-nucleotidase: PIN17_A1035; 5'/3'-nucleotidase: surE.
- Deoxyguanosine <=> Guanine. Deoxyguanosine + Orthophosphate <=> Guanine + 2-Deoxy-D-ribose 1-phosphate (R01969, EC 2.4.2.1). Catalysed by purine-nucleoside phosphorylase: punA.
- GTP <=> dGTP. GTP + Formate <=> dGTP + CO2 + H2O (R11633, EC 1.1.98.6). Catalysed by ribonucleoside-triphosphate reductase (formate): nrdD (PIN17_0376).
- Dihydrofolate <=> Folate. Dihydrofolate + NAD+ <=> Folate + NADH + H+ (R02235, EC 1.5.1.3). Catalysed by dihydrofolate reductase: folA.
- Folate <=> Tetrahydrofolate. Tetrahydrofolate + 2 NAD+ <=> Folate + 2 NADH + 2 H+ (R00937, EC 1.5.1.3). Catalysed by dihydrofolate reductase: folA.
- Tetrahydrofolate <=> Folinic acid. Folinic acid + L-Glutamate <=> Tetrahydrofolate + N-Formyl-L-glutamate (R03189, EC 2.1.2.5). Catalysed by glutamate formiminotransferase / formiminotetrahydrofolate cyclodeaminase: ftcD.
- Folinic acid <=> 5,10-Methenyltetrahydrofolate. ATP + Folinic acid + H+ <=> ADP + Orthophosphate + 5,10-Methenyltetrahydrofolate (R02301, EC 6.3.3.2). Catalysed by 5-formyltetrahydrofolate cyclo-ligase: PIN17_A1311.
- 5,10-Methenyltetrahydrofolate <=> 5-Formiminotetrahydrofolate. 5-Formiminotetrahydrofolate + H+ <=> 5,10-Methenyltetrahydrofolate + Ammonia (R02302, EC 4.3.1.4). Catalysed by glutamate formiminotransferase / formiminotetrahydrofolate cyclodeaminase: ftcD.
- Tetrahydrofolate <=> 10-Formyltetrahydrofolate. L-Methionyl-tRNA + 10-Formyltetrahydrofolate <=> Tetrahydrofolate + N-Formylmethionyl-tRNA (R03940, EC 2.1.2.9). Catalysed by methionyl-tRNA formyltransferase: fmt (PIN17_A1564).
- Tetrahydrofolate <=> 5,10-Methenyltetrahydrofolate. 5'-Phosphoribosylglycinamide + 5,10-Methenyltetrahydrofolate + H2O <=> 5'-Phosphoribosyl-N-formylglycinamide + Tetrahydrofolate (R04326, EC 2.1.2.2). Catalysed by phosphoribosylglycinamide formyltransferase 1: purN.
- Folate <=> Tetrahydrofolate. Tetrahydrofolate + 2 NADP+ <=> Folate + 2 NADPH + 2 H+ (R00940, EC 1.5.1.3). Catalysed by dihydrofolate reductase: folA.
- Dihydrofolate <=> Folate. Dihydrofolate + NADP+ <=> Folate + NADPH + H+ (R02236, EC 1.5.1.3). Catalysed by dihydrofolate reductase: folA.
- Adenosine <=> Adenine. Adenosine + Orthophosphate <=> Adenine + alpha-D-Ribose 1-phosphate (R01561, EC 2.4.2.1). Catalysed by purine-nucleoside phosphorylase: punA; purine-nucleoside/S-methyl-5'-thioadenosine phosphorylase / adenosine deaminase: PIN17_A1051.
- AMP <=> Adenine. AMP + Diphosphate <=> Adenine + 5-Phospho-alpha-D-ribose 1-diphosphate (R00190, EC 2.4.2.7). Catalysed by adenine phosphoribosyltransferase: PIN17_A0524.
- dATP <=> dADP. dATP + Pyruvate <=> dADP + Phosphoenolpyruvate (R01138, EC 2.7.1.40). Catalysed by pyruvate kinase: pyk.
- dADP <=> dAMP. ATP + dAMP <=> ADP + dADP (R01547, EC 2.7.4.3). Catalysed by adenylate kinase: PIN17_A1053.
- dAMP <=> Deoxyadenosine. dAMP + H2O <=> Deoxyadenosine + Orthophosphate (R02088, EC 3.1.3.5). Catalysed by 5'-nucleotidase: PIN17_A1035; 5'/3'-nucleotidase: surE.
- Deoxyadenosine <=> Adenine. Deoxyadenosine + Orthophosphate <=> Adenine + 2-Deoxy-D-ribose 1-phosphate (R02557, EC 2.4.2.1). Catalysed by purine-nucleoside phosphorylase: punA.
- dAMP <=> Deoxyadenosine. ATP + Deoxyadenosine <=> ADP + dAMP (R02089, EC 2.7.1.76). Catalysed by deoxyadenosine/deoxycytidine kinase: PIN17_0289, PIN17_0290.
- ATP <=> dATP. ATP + Formate <=> dATP + CO2 + H2O (R11634, EC 1.1.98.6). Catalysed by ribonucleoside-triphosphate reductase (formate): nrdD.
- L-Methionine <=> L-Methionine S-oxide. L-Methionine + Thioredoxin disulfide + H2O <=> L-Methionine S-oxide + Thioredoxin (R02025, EC 1.8.4.14). Catalysed by L-methionine (R)-S-oxide reductase: PIN17_A0063.
- Cob(I)yrinate a,c diamide <=> Adenosyl cobyrinate a,c diamide. Cob(I)yrinate a,c diamide + ATP <=> Adenosyl cobyrinate a,c diamide + Triphosphate (R05220, EC 2.5.1.17). Catalysed by cob(I)alamin adenosyltransferase: PIN17_A0854.
- 1-(5'-Phosphoribosyl)-5-amino-4-imidazolecarboxamide <=> 5-Amino-4-imidazolecarboxyamide. 1-(5'-Phosphoribosyl)-5-amino-4-imidazolecarboxamide + Diphosphate <=> 5-Amino-4-imidazolecarboxyamide + 5-Phospho-alpha-D-ribose 1-diphosphate (R04378, EC 2.4.2.7). Catalysed by adenine phosphoribosyltransferase: PIN17_A0524.
- Hypoxanthine <=> Deoxyinosine. Deoxyinosine + Orthophosphate <=> Hypoxanthine + 2-Deoxy-D-ribose 1-phosphate (R02748, EC 2.4.2.1). Catalysed by purine-nucleoside phosphorylase: punA.
